# Carotenoid biosynthesis - Polaribacter sp. BM10
KEGG pathway pola00906
Organism: Polaribacter sp. BM10 (Prokaryotes > Bacteria > Bacteroidota > Polaribacter)
Projected from a reference pathway through KEGG orthologs, so not all of it need apply to this organism.
Class: Metabolism > Metabolism of terpenoids and polyketides

Lycopene biosynthesis, geranylgeranyl-PP => lycopene (module M00097, complete in this genome)
Step 1: Geranylgeranyl diphosphate => Prephytoene diphosphate. 2 Geranylgeranyl diphosphate <=> Diphosphate + Prephytoene diphosphate (R02065, EC 2.5.1.32). Catalysed by 15-cis-phytoene synthase: BXQ17_04800.
Step 2: Prephytoene diphosphate => 15-cis-Phytoene. Prephytoene diphosphate <=> Diphosphate + 15-cis-Phytoene (R04218, EC 2.5.1.32). Catalysed by 15-cis-phytoene synthase: BXQ17_04800.
Step 3: 15-cis-Phytoene => 15,9'-dicis-Phytofluene. Reaction R09653. No gene is listed for this step.
Step 4: 15,9'-dicis-Phytofluene => 9,15,9'-tricis-zeta-Carotene. Reaction R09654. No gene is listed for this step.
Step 5: 9,15,9'-tricis-zeta-Carotene => 9,9'-dicis-zeta-Carotene. Reaction R09655. No gene is listed for this step.
Step 6: 9,9'-dicis-zeta-Carotene => 7,9,9'-tricis-Neurosporene. Reaction R09656. No gene is listed for this step.
Step 7: 7,9,9'-tricis-Neurosporene => 7,9,7',9'-tetracis-Lycopene. Reaction R09658. No gene is listed for this step.
Step 8: 7,9,7',9'-tetracis-Lycopene => Lycopene. Reaction R07512. No gene is listed for this step.
Step 9: From the product of step 2: 15-cis-Phytoene => all-trans-Phytofluene. 15-cis-Phytoene + Acceptor <=> all-trans-Phytofluene + Reduced acceptor (R09692, EC 1.3.99.28, 1.3.99.29, 1.3.99.31). Catalysed by phytoene desaturase: BXQ17_04805.
Step 10: all-trans-Phytofluene => all-trans-zeta-Carotene. all-trans-Phytofluene + Acceptor <=> all-trans-zeta-Carotene + Reduced acceptor (R04787, EC 1.3.99.28, 1.3.99.29, 1.3.99.31). Catalysed by phytoene desaturase: BXQ17_04805.
Step 11: all-trans-zeta-Carotene => all-trans-Neurosporene. all-trans-zeta-Carotene + Reduced acceptor + Oxygen <=> all-trans-Neurosporene + 2 H2O + Acceptor (R04798, EC 1.3.99.26, 1.3.99.28, 1.3.99.31). Catalysed by phytoene desaturase: BXQ17_04805.
Step 12: all-trans-Neurosporene => Lycopene. all-trans-Neurosporene + Reduced acceptor + Oxygen <=> Lycopene + Acceptor + 2 H2O (R04800, EC 1.3.99.26, 1.3.99.31). Catalysed by phytoene desaturase: BXQ17_04805.

Zeaxanthin biosynthesis, lycopene => beta-carotene => zeaxanthin (module M01045, complete in this genome)
Step 1: Lycopene <=> gamma-Carotene (R05341, EC 5.5.1.19). Catalysed by lycopene beta-cyclase: BXQ17_12050.
Step 2: gamma-Carotene <=> beta-Carotene (R03824, EC 5.5.1.19). Catalysed by lycopene beta-cyclase: BXQ17_12050.
Step 3: beta-Carotene => beta-Cryptoxanthin. beta-Carotene + 2 Reduced ferredoxin + H+ + Oxygen <=> beta-Cryptoxanthin + 2 Oxidized ferredoxin + H2O (R07558, EC 1.14.15.24). Catalysed by beta-carotene 3-hydroxylase: BXQ17_04795.
Step 4: beta-Cryptoxanthin => Zeaxanthin. beta-Cryptoxanthin + 2 Reduced ferredoxin + H+ + Oxygen <=> Zeaxanthin + 2 Oxidized ferredoxin + H2O (R07559, EC 1.14.15.24). Catalysed by beta-carotene 3-hydroxylase: BXQ17_04795.

Lutein biosynthesis, plants, lycopene => lutein (module M01040, partly present)
Step 1: Lycopene => delta-Carotene. Reaction R06963. No gene is listed for this step.
Step 2: delta-Carotene <=> alpha-Carotene (R06962, EC 5.5.1.19). Catalysed by lycopene beta-cyclase: BXQ17_12050.
Step 3: alpha-Carotene => Zeinoxanthin. alpha-Carotene + 2 Reduced ferredoxin + H+ + Oxygen <=> Zeinoxanthin + 2 Oxidized ferredoxin + H2O (R07530, EC 1.14.15.24). Catalysed by beta-carotene 3-hydroxylase: BXQ17_04795.
Step 4: Zeinoxanthin => Lutein. Reaction R07531. No gene is listed for this step.

Further reactions
  Canthaxanthin => Phoenicoxanthin. Canthaxanthin + 2 Reduced ferredoxin + H+ + Oxygen <=> Phoenicoxanthin + 2 Oxidized ferredoxin + H2O (R07568, EC 1.14.15.24). Catalysed by beta-carotene 3-hydroxylase: BXQ17_04795.
  Phoenicoxanthin => Astaxanthin. Phoenicoxanthin + 2 Reduced ferredoxin + H+ + Oxygen <=> Astaxanthin + 2 Oxidized ferredoxin + H2O (R07572, EC 1.14.15.24). Catalysed by beta-carotene 3-hydroxylase: BXQ17_04795.
  Prephytoene diphosphate => 15-cis-Phytoene. Prephytoene diphosphate <=> all-trans-Phytoene + Diphosphate (R07270, EC 2.5.1.32). Catalysed by 15-cis-phytoene synthase: BXQ17_04800.
  all-trans-Neurosporene <=> beta-Zeacarotene (R04801, EC 5.5.1.19). Catalysed by lycopene beta-cyclase: BXQ17_12050.
  beta-Zeacarotene <=> 7,8-Dihydro-beta-carotene (R07856, EC 5.5.1.19). Catalysed by lycopene beta-cyclase: BXQ17_12050.
  alpha-Cryptoxanthin => Lutein. alpha-Cryptoxanthin + 2 Reduced ferredoxin + H+ + Oxygen <=> Lutein + 2 Oxidized ferredoxin + H2O (R07851, EC 1.14.15.24). Catalysed by beta-carotene 3-hydroxylase: BXQ17_04795.
  Echinenone => 3'-Hydroxyechinenone. Echinenone + 2 Reduced ferredoxin + H+ + Oxygen <=> 3'-Hydroxyechinenone + 2 Oxidized ferredoxin + H2O (R07561, EC 1.14.15.24). Catalysed by beta-carotene 3-hydroxylase: BXQ17_04795.
  3'-Hydroxyechinenone => Adonixanthin. 3'-Hydroxyechinenone + 2 Reduced ferredoxin + H+ + Oxygen <=> Adonixanthin + 2 Oxidized ferredoxin + H2O (R07569, EC 1.14.15.24). Catalysed by beta-carotene 3-hydroxylase: BXQ17_04795.
  Echinenone => 3-Hydroxyechinenone. Echinenone + 2 Reduced ferredoxin + H+ + Oxygen <=> 3-Hydroxyechinenone + 2 Oxidized ferredoxin + H2O (R07562, EC 1.14.15.24). Catalysed by beta-carotene 3-hydroxylase: BXQ17_04795.
  3-Hydroxyechinenone => Adonixanthin. 3-Hydroxyechinenone + 2 Reduced ferredoxin + H+ + Oxygen <=> Adonixanthin + 2 Oxidized ferredoxin + H2O (R07570, EC 1.14.15.24). Catalysed by beta-carotene 3-hydroxylase: BXQ17_04795.

Modules complete in this genome
  Lycopene biosynthesis, geranylgeranyl-PP => lycopene (M00097)
  Zeaxanthin biosynthesis, lycopene => beta-carotene => zeaxanthin (M01045)
